One subsystem of 29354.0 (lanl/friendlyNets), a genome-scale metabolic model of Lacrimispora celerecrescens: 3 reactions.
The model file names no subsystems; reactions are grouped by the subsystem or pathway that their identifiers have in BiGG, VMH, KEGG or MetaCyc, so a group may be only a fragment of its pathway.

- 1-4-Dihydroxy-2-naphthoate + Farnesylfarnesylgeraniol → CO2 + PPi + 2-Demethylmenaquinol 8 in the cytosol. 1,4-dihydroxy-2-naphthoate octaprenyltransferase (EC 2.5.1.74), no gene assigned.
- S-Adenosyl-L-methionine + 2-Demethylmenaquinol 8 → S-Adenosyl-homocysteine + H+ + Menaquinol 8 in the cytosol. S-adenosylmethione:2-demthylmenaquinole methyltransferase (menaquinone 8) (EC 2.1.1.163), no gene assigned.
- S-Adenosyl-L-methionine + 2-Octaprenyl-3-methyl-5-hydroxy-6-methoxy-1,4-benzoquinone → S-Adenosyl-homocysteine + H+ + Ubiquinol-8 in the cytosol. 5-demethylubiquinone-8 methyltransferase (EC 2.1.1.64), no gene assigned.

Subsystem: superpathway of chorismate metabolism